A KEGG organism pathway
Organism: Acinetobacter baumannii ZW85-1 (Prokaryotes > Bacteria > other Gammaproteobacteria > Acinetobacter) (part 1 of 8)
Genes are placed on KEGG's reference pathway by orthology. The organism may not use every step.

## Reaction sequence 1
(1) Acetyl-[acyl-carrier protein] + Malonyl-[acyl-carrier protein] <=> Acetoacetyl-[acp]. Acetyl-[acyl-carrier protein] + Malonyl-[acyl-carrier protein] <=> Acetoacetyl-[acp] + CO2 + Acyl-carrier protein (R04355, EC 2.3.1.41). Catalysed by 3-oxoacyl-[acyl-carrier-protein] synthase I: P795_13455, P795_16805.
(2) Acetoacetyl-[acp] <=> (3R)-3-Hydroxybutanoyl-[acyl-carrier protein]. (3R)-3-Hydroxybutanoyl-[acyl-carrier protein] + NADP+ <=> Acetoacetyl-[acp] + NADPH + H+ (R04533, EC 1.1.1.100). Catalysed by 3-oxoacyl-[acyl-carrier protein] reductase: P795_10160, P795_13600, P795_6690, P795_7500.
(3) (3R)-3-Hydroxybutanoyl-[acyl-carrier protein] <=> But-2-enoyl-[acyl-carrier protein]. (3R)-3-Hydroxybutanoyl-[acyl-carrier protein] <=> But-2-enoyl-[acyl-carrier protein] + H2O (R04428, EC 4.2.1.59). Catalysed by 3-hydroxyacyl-[acyl-carrier-protein] dehydratase: P795_7030.
(4) But-2-enoyl-[acyl-carrier protein] <=> Butyryl-[acp]. Butyryl-[acp] + NAD+ <=> But-2-enoyl-[acyl-carrier protein] + NADH + H+ (R04429, EC 1.3.1.9). Catalysed by enoyl-[acyl-carrier protein] reductase I: P795_14720. Alternatively: Butyryl-[acp] + NADP+ <=> But-2-enoyl-[acyl-carrier protein] + NADPH + H+ (R04430, EC 1.3.1.10). Catalysed by enoyl-[acyl-carrier protein] reductase I: P795_14720.
(5) Butyryl-[acp] + Malonyl-[acyl-carrier protein] <=> 3-Oxohexanoyl-[acp]. Butyryl-[acp] + Malonyl-[acyl-carrier protein] <=> 3-Oxohexanoyl-[acp] + CO2 + Acyl-carrier protein (R04952, EC 2.3.1.41). Catalysed by 3-oxoacyl-[acyl-carrier-protein] synthase I: P795_13455, P795_16805.
(6) 3-Oxohexanoyl-[acp] <=> (3R)-3-Hydroxyhexanoyl-[acyl-carrier protein]. (3R)-3-Hydroxyhexanoyl-[acyl-carrier protein] + NADP+ <=> 3-Oxohexanoyl-[acp] + NADPH + H+ (R04953, EC 1.1.1.100). Catalysed by 3-oxoacyl-[acyl-carrier protein] reductase: P795_10160, P795_13600, P795_6690, P795_7500.
(7) (3R)-3-Hydroxyhexanoyl-[acyl-carrier protein] <=> trans-Hex-2-enoyl-[acp]. (3R)-3-Hydroxyhexanoyl-[acyl-carrier protein] <=> trans-Hex-2-enoyl-[acp] + H2O (R04954, EC 4.2.1.59). Catalysed by 3-hydroxyacyl-[acyl-carrier-protein] dehydratase: P795_7030.
(8) trans-Hex-2-enoyl-[acp] <=> Hexanoyl-[acp]. Hexanoyl-[acp] + NAD+ <=> trans-Hex-2-enoyl-[acp] + NADH + H+ (R04955, EC 1.3.1.9). Catalysed by enoyl-[acyl-carrier protein] reductase I: P795_14720. Alternatively: Hexanoyl-[acp] + NADP+ <=> trans-Hex-2-enoyl-[acp] + NADPH + H+ (R04956, EC 1.3.1.10). Catalysed by enoyl-[acyl-carrier protein] reductase I: P795_14720.
(9) Hexanoyl-[acp] + Malonyl-[acyl-carrier protein] <=> 3-Oxooctanoyl-[acp]. Hexanoyl-[acp] + Malonyl-[acyl-carrier protein] <=> 3-Oxooctanoyl-[acp] + CO2 + Acyl-carrier protein (R04957, EC 2.3.1.41). Catalysed by 3-oxoacyl-[acyl-carrier-protein] synthase I: P795_13455, P795_16805.
(10) 3-Oxooctanoyl-[acp] <=> (3R)-3-Hydroxyoctanoyl-[acyl-carrier protein]. (3R)-3-Hydroxyoctanoyl-[acyl-carrier protein] + NADP+ <=> 3-Oxooctanoyl-[acp] + NADPH + H+ (R04536, EC 1.1.1.100). Catalysed by 3-oxoacyl-[acyl-carrier protein] reductase: P795_10160, P795_13600, P795_6690, P795_7500.
(11) (3R)-3-Hydroxyoctanoyl-[acyl-carrier protein] <=> trans-Oct-2-enoyl-[acp]. (3R)-3-Hydroxyoctanoyl-[acyl-carrier protein] <=> trans-Oct-2-enoyl-[acp] + H2O (R04537, EC 4.2.1.59). Catalysed by 3-hydroxyacyl-[acyl-carrier-protein] dehydratase: P795_7030.
(12) trans-Oct-2-enoyl-[acp] <=> Octanoyl-[acp]. Octanoyl-[acp] + NAD+ <=> trans-Oct-2-enoyl-[acp] + NADH + H+ (R04958, EC 1.3.1.9). Catalysed by enoyl-[acyl-carrier protein] reductase I: P795_14720. Alternatively: Octanoyl-[acp] + NADP+ <=> trans-Oct-2-enoyl-[acp] + NADPH + H+ (R04959, EC 1.3.1.10). Catalysed by enoyl-[acyl-carrier protein] reductase I: P795_14720.
(13) Octanoyl-[acp] + Malonyl-[acyl-carrier protein] <=> 3-Oxodecanoyl-[acp]. Octanoyl-[acp] + Malonyl-[acyl-carrier protein] <=> 3-Oxodecanoyl-[acp] + CO2 + Acyl-carrier protein (R04960, EC 2.3.1.41). Catalysed by 3-oxoacyl-[acyl-carrier-protein] synthase I: P795_13455, P795_16805.
(14) 3-Oxodecanoyl-[acp] <=> (3R)-3-Hydroxydecanoyl-[acyl-carrier protein]. (3R)-3-Hydroxydecanoyl-[acyl-carrier protein] + NADP+ <=> 3-Oxodecanoyl-[acp] + NADPH (R04534, EC 1.1.1.100). Catalysed by 3-oxoacyl-[acyl-carrier protein] reductase: P795_10160, P795_13600, P795_6690, P795_7500.
(15) (3R)-3-Hydroxydecanoyl-[acyl-carrier protein] <=> trans-Dec-2-enoyl-[acp]. (3R)-3-Hydroxydecanoyl-[acyl-carrier protein] <=> trans-Dec-2-enoyl-[acp] + H2O (R04535, EC 4.2.1.59). Catalysed by 3-hydroxyacyl-[acyl-carrier-protein] dehydratase: P795_7030.
(16) trans-Dec-2-enoyl-[acp] <=> Decanoyl-[acp]. Decanoyl-[acp] + NAD+ <=> trans-Dec-2-enoyl-[acp] + NADH + H+ (R04961, EC 1.3.1.9). Catalysed by enoyl-[acyl-carrier protein] reductase I: P795_14720. Alternatively: Decanoyl-[acp] + NADP+ <=> trans-Dec-2-enoyl-[acp] + NADPH + H+ (R04962, EC 1.3.1.10). Catalysed by enoyl-[acyl-carrier protein] reductase I: P795_14720.
(17) Decanoyl-[acp] + Malonyl-[acyl-carrier protein] <=> 3-Oxododecanoyl-[acp]. Decanoyl-[acp] + Malonyl-[acyl-carrier protein] <=> 3-Oxododecanoyl-[acp] + CO2 + Acyl-carrier protein (R04963, EC 2.3.1.41). Catalysed by 3-oxoacyl-[acyl-carrier-protein] synthase I: P795_13455, P795_16805.
(18) 3-Oxododecanoyl-[acp] <=> (3R)-3-Hydroxydodecanoyl-[acyl-carrier protein]. (3R)-3-Hydroxydodecanoyl-[acyl-carrier protein] + NADP+ <=> 3-Oxododecanoyl-[acp] + NADPH + H+ (R04964, EC 1.1.1.100). Catalysed by 3-oxoacyl-[acyl-carrier protein] reductase: P795_10160, P795_13600, P795_6690, P795_7500.
(19) (3R)-3-Hydroxydodecanoyl-[acyl-carrier protein] <=> trans-Dodec-2-enoyl-[acp]. (3R)-3-Hydroxydodecanoyl-[acyl-carrier protein] <=> trans-Dodec-2-enoyl-[acp] + H2O (R04965, EC 4.2.1.59). Catalysed by 3-hydroxyacyl-[acyl-carrier-protein] dehydratase: P795_7030.
(20) trans-Dodec-2-enoyl-[acp] <=> Dodecanoyl-[acyl-carrier protein]. Dodecanoyl-[acyl-carrier protein] + NAD+ <=> trans-Dodec-2-enoyl-[acp] + NADH + H+ (R04724, EC 1.3.1.9). Catalysed by enoyl-[acyl-carrier protein] reductase I: P795_14720. Alternatively: Dodecanoyl-[acyl-carrier protein] + NADP+ <=> trans-Dodec-2-enoyl-[acp] + NADPH + H+ (R04725, EC 1.3.1.10). Catalysed by enoyl-[acyl-carrier protein] reductase I: P795_14720.
(21) Dodecanoyl-[acyl-carrier protein] + Malonyl-[acyl-carrier protein] <=> 3-Oxotetradecanoyl-[acp]. Dodecanoyl-[acyl-carrier protein] + Malonyl-[acyl-carrier protein] <=> 3-Oxotetradecanoyl-[acp] + CO2 + Acyl-carrier protein (R04726, EC 2.3.1.41). Catalysed by 3-oxoacyl-[acyl-carrier-protein] synthase I: P795_13455, P795_16805.
(22) 3-Oxotetradecanoyl-[acp] <=> (3R)-3-Hydroxytetradecanoyl-[acyl-carrier protein]. (3R)-3-Hydroxytetradecanoyl-[acyl-carrier protein] + NADP+ <=> 3-Oxotetradecanoyl-[acp] + NADPH + H+ (R04566, EC 1.1.1.100). Catalysed by 3-oxoacyl-[acyl-carrier protein] reductase: P795_10160, P795_13600, P795_6690, P795_7500.
(23) (3R)-3-Hydroxytetradecanoyl-[acyl-carrier protein] <=> trans-Tetradec-2-enoyl-[acp]. (3R)-3-Hydroxytetradecanoyl-[acyl-carrier protein] <=> trans-Tetradec-2-enoyl-[acp] + H2O (R04568, EC 4.2.1.59). Catalysed by 3-hydroxyacyl-[acyl-carrier-protein] dehydratase: P795_7030.
(24) trans-Tetradec-2-enoyl-[acp] <=> Tetradecanoyl-[acp]. Tetradecanoyl-[acp] + NAD+ <=> trans-Tetradec-2-enoyl-[acp] + NADH + H+ (R04966, EC 1.3.1.9). Catalysed by enoyl-[acyl-carrier protein] reductase I: P795_14720. Alternatively: Tetradecanoyl-[acp] + NADP+ <=> trans-Tetradec-2-enoyl-[acp] + NADPH + H+ (R04967, EC 1.3.1.10). Catalysed by enoyl-[acyl-carrier protein] reductase I: P795_14720.
(25) Tetradecanoyl-[acp] + Malonyl-[acyl-carrier protein] <=> 3-Oxohexadecanoyl-[acp]. Tetradecanoyl-[acp] + Malonyl-[acyl-carrier protein] <=> 3-Oxohexadecanoyl-[acp] + CO2 + Acyl-carrier protein (R04968, EC 2.3.1.41). Catalysed by 3-oxoacyl-[acyl-carrier-protein] synthase I: P795_13455, P795_16805.
(26) 3-Oxohexadecanoyl-[acp] <=> (3R)-3-Hydroxypalmitoyl-[acyl-carrier protein]. (3R)-3-Hydroxypalmitoyl-[acyl-carrier protein] + NADP+ <=> 3-Oxohexadecanoyl-[acp] + NADPH + H+ (R04543, EC 1.1.1.100). Catalysed by 3-oxoacyl-[acyl-carrier protein] reductase: P795_10160, P795_13600, P795_6690, P795_7500.
(27) (3R)-3-Hydroxypalmitoyl-[acyl-carrier protein] <=> trans-Hexadec-2-enoyl-[acp]. (3R)-3-Hydroxypalmitoyl-[acyl-carrier protein] <=> trans-Hexadec-2-enoyl-[acp] + H2O (R04544, EC 4.2.1.59). Catalysed by 3-hydroxyacyl-[acyl-carrier-protein] dehydratase: P795_7030.
(28) trans-Hexadec-2-enoyl-[acp] <=> Hexadecanoyl-[acp]. Hexadecanoyl-[acp] + NAD+ <=> trans-Hexadec-2-enoyl-[acp] + NADH + H+ (R04969, EC 1.3.1.9). Catalysed by enoyl-[acyl-carrier protein] reductase I: P795_14720. Alternatively: Hexadecanoyl-[acp] + NADP+ <=> trans-Hexadec-2-enoyl-[acp] + NADPH + H+ (R04970, EC 1.3.1.10). Catalysed by enoyl-[acyl-carrier protein] reductase I: P795_14720.

## Reaction sequence 2 (genes listed for only part of it)
(1) Palmitoyl-CoA <=> trans-Hexadec-2-enoyl-CoA. Palmitoyl-CoA + FAD <=> trans-Hexadec-2-enoyl-CoA + FADH2 (R01279, EC 1.3.8.7, 1.3.8.8, 1.3.99.-). Catalysed by acyl-CoA dehydrogenase: P795_11785, P795_2345, P795_7570, P795_9075; long-chain-acyl-CoA dehydrogenase: P795_2155, P795_5520; acyl-CoA dehydrogenase: P795_5240.
(2) trans-Hexadec-2-enoyl-CoA <=> (S)-3-Hydroxyhexadecanoyl-CoA. (S)-3-Hydroxyhexadecanoyl-CoA <=> trans-Hexadec-2-enoyl-CoA + H2O (R04738, EC 4.2.1.17). Catalysed by enoyl-CoA hydratase: P795_10430, P795_10680, P795_16620; 3-hydroxyacyl-CoA dehydrogenase / enoyl-CoA hydratase / 3-hydroxybutyryl-CoA epimerase: P795_2885; 3-hydroxyacyl-CoA dehydrogenase / enoyl-CoA hydratase / 3-hydroxybutyryl-CoA epimerase / enoyl-CoA isomerase: P795_15745.
(3) (S)-3-Hydroxyhexadecanoyl-CoA <=> 3-Oxopalmitoyl-CoA. (S)-3-Hydroxyhexadecanoyl-CoA + NAD+ <=> 3-Oxopalmitoyl-CoA + NADH + H+ (R04737, EC 1.1.1.35). Catalysed by 3-hydroxyacyl-CoA dehydrogenase / enoyl-CoA hydratase / 3-hydroxybutyryl-CoA epimerase: P795_2885; 3-hydroxyacyl-CoA dehydrogenase / enoyl-CoA hydratase / 3-hydroxybutyryl-CoA epimerase / enoyl-CoA isomerase: P795_15745.
(4) 3-Oxopalmitoyl-CoA <=> Tetradecanoyl-CoA + Acetyl-CoA. Tetradecanoyl-CoA + Acetyl-CoA <=> CoA + 3-Oxopalmitoyl-CoA (R03991, EC 2.3.1.16). Catalysed by acetyl-CoA acyltransferase: P795_15750.
(5) Tetradecanoyl-CoA <=> trans-Tetradec-2-enoyl-CoA. Tetradecanoyl-CoA + FAD <=> trans-Tetradec-2-enoyl-CoA + FADH2 (R03990, EC 1.3.8.7, 1.3.8.8, 1.3.99.-). Catalysed by acyl-CoA dehydrogenase: P795_11785, P795_2345, P795_7570, P795_9075; long-chain-acyl-CoA dehydrogenase: P795_2155, P795_5520; acyl-CoA dehydrogenase: P795_5240.
(6) trans-Tetradec-2-enoyl-CoA <=> (S)-3-Hydroxytetradecanoyl-CoA. (S)-3-Hydroxytetradecanoyl-CoA <=> trans-Tetradec-2-enoyl-CoA + H2O (R04740, EC 4.2.1.17). Catalysed by enoyl-CoA hydratase: P795_10430, P795_10680, P795_16620; 3-hydroxyacyl-CoA dehydrogenase / enoyl-CoA hydratase / 3-hydroxybutyryl-CoA epimerase: P795_2885; 3-hydroxyacyl-CoA dehydrogenase / enoyl-CoA hydratase / 3-hydroxybutyryl-CoA epimerase / enoyl-CoA isomerase: P795_15745.
(7) (S)-3-Hydroxytetradecanoyl-CoA <=> 3-Oxotetradecanoyl-CoA. (S)-3-Hydroxytetradecanoyl-CoA + NAD+ <=> 3-Oxotetradecanoyl-CoA + NADH (R04739, EC 1.1.1.35). Catalysed by 3-hydroxyacyl-CoA dehydrogenase / enoyl-CoA hydratase / 3-hydroxybutyryl-CoA epimerase: P795_2885; 3-hydroxyacyl-CoA dehydrogenase / enoyl-CoA hydratase / 3-hydroxybutyryl-CoA epimerase / enoyl-CoA isomerase: P795_15745.
(8) 3-Oxotetradecanoyl-CoA <=> Lauroyl-CoA + Acetyl-CoA. Lauroyl-CoA + Acetyl-CoA <=> CoA + 3-Oxotetradecanoyl-CoA (R03858, EC 2.3.1.16). Catalysed by acetyl-CoA acyltransferase: P795_15750.
(9) Lauroyl-CoA <=> 2-trans-Dodecenoyl-CoA. Lauroyl-CoA + FAD <=> 2-trans-Dodecenoyl-CoA + FADH2 (R03857, EC 1.3.8.7, 1.3.8.8, 1.3.99.-). Catalysed by acyl-CoA dehydrogenase: P795_11785, P795_2345, P795_7570, P795_9075; long-chain-acyl-CoA dehydrogenase: P795_2155, P795_5520; acyl-CoA dehydrogenase: P795_5240.
(10) 2-trans-Dodecenoyl-CoA <=> (S)-3-Hydroxydodecanoyl-CoA. (S)-3-Hydroxydodecanoyl-CoA <=> 2-trans-Dodecenoyl-CoA + H2O (R04170, EC 4.2.1.17). Catalysed by enoyl-CoA hydratase: P795_10430, P795_10680, P795_16620; 3-hydroxyacyl-CoA dehydrogenase / enoyl-CoA hydratase / 3-hydroxybutyryl-CoA epimerase: P795_2885; 3-hydroxyacyl-CoA dehydrogenase / enoyl-CoA hydratase / 3-hydroxybutyryl-CoA epimerase / enoyl-CoA isomerase: P795_15745.
(11) (S)-3-Hydroxydodecanoyl-CoA <=> 3-Oxododecanoyl-CoA. (S)-3-Hydroxydodecanoyl-CoA + NAD+ <=> 3-Oxododecanoyl-CoA + NADH + H+ (R04741, EC 1.1.1.35). Catalysed by 3-hydroxyacyl-CoA dehydrogenase / enoyl-CoA hydratase / 3-hydroxybutyryl-CoA epimerase: P795_2885; 3-hydroxyacyl-CoA dehydrogenase / enoyl-CoA hydratase / 3-hydroxybutyryl-CoA epimerase / enoyl-CoA isomerase: P795_15745.
(12) 3-Oxododecanoyl-CoA <=> Decanoyl-CoA + Acetyl-CoA. Decanoyl-CoA + Acetyl-CoA <=> CoA + 3-Oxododecanoyl-CoA (R04742, EC 2.3.1.16). Catalysed by acetyl-CoA acyltransferase: P795_15750.
(13) Decanoyl-CoA <=> trans-Dec-2-enoyl-CoA. Decanoyl-CoA + FAD <=> trans-Dec-2-enoyl-CoA + FADH2 (R04754, EC 1.3.8.7, 1.3.8.8, 1.3.99.-). Catalysed by acyl-CoA dehydrogenase: P795_11785, P795_2345, P795_7570, P795_9075; long-chain-acyl-CoA dehydrogenase: P795_2155, P795_5520; acyl-CoA dehydrogenase: P795_5240.
(14) trans-Dec-2-enoyl-CoA <=> (S)-Hydroxydecanoyl-CoA. (S)-Hydroxydecanoyl-CoA <=> trans-Dec-2-enoyl-CoA + H2O (R04744, EC 4.2.1.17). Catalysed by enoyl-CoA hydratase: P795_10430, P795_10680, P795_16620; 3-hydroxyacyl-CoA dehydrogenase / enoyl-CoA hydratase / 3-hydroxybutyryl-CoA epimerase: P795_2885; 3-hydroxyacyl-CoA dehydrogenase / enoyl-CoA hydratase / 3-hydroxybutyryl-CoA epimerase / enoyl-CoA isomerase: P795_15745.
(15) (S)-Hydroxydecanoyl-CoA <=> 3-Oxodecanoyl-CoA. Reaction R04743. No gene is listed for this step.
(16) 3-Oxodecanoyl-CoA <=> Octanoyl-CoA + Acetyl-CoA. Octanoyl-CoA + Acetyl-CoA <=> CoA + 3-Oxodecanoyl-CoA (R03778, EC 2.3.1.16). Catalysed by acetyl-CoA acyltransferase: P795_15750.
(17) Octanoyl-CoA <=> trans-Oct-2-enoyl-CoA. Octanoyl-CoA + FAD <=> trans-Oct-2-enoyl-CoA + FADH2 (R03777, EC 1.3.8.7, 1.3.8.8, 1.3.99.-). Catalysed by acyl-CoA dehydrogenase: P795_11785, P795_2345, P795_7570, P795_9075; long-chain-acyl-CoA dehydrogenase: P795_2155, P795_5520; acyl-CoA dehydrogenase: P795_5240.
(18) trans-Oct-2-enoyl-CoA <=> (S)-3-Hydroxyoctanoyl-CoA. (S)-3-Hydroxyoctanoyl-CoA <=> trans-Oct-2-enoyl-CoA + H2O (R04746, EC 4.2.1.17). Catalysed by enoyl-CoA hydratase: P795_10430, P795_10680, P795_16620; 3-hydroxyacyl-CoA dehydrogenase / enoyl-CoA hydratase / 3-hydroxybutyryl-CoA epimerase: P795_2885; 3-hydroxyacyl-CoA dehydrogenase / enoyl-CoA hydratase / 3-hydroxybutyryl-CoA epimerase / enoyl-CoA isomerase: P795_15745.
(19) (S)-3-Hydroxyoctanoyl-CoA <=> 3-Oxooctanoyl-CoA. (S)-3-Hydroxyoctanoyl-CoA + NAD+ <=> 3-Oxooctanoyl-CoA + NADH + H+ (R04745, EC 1.1.1.35). Catalysed by 3-hydroxyacyl-CoA dehydrogenase / enoyl-CoA hydratase / 3-hydroxybutyryl-CoA epimerase: P795_2885; 3-hydroxyacyl-CoA dehydrogenase / enoyl-CoA hydratase / 3-hydroxybutyryl-CoA epimerase / enoyl-CoA isomerase: P795_15745.
(20) 3-Oxooctanoyl-CoA <=> Hexanoyl-CoA + Acetyl-CoA. Hexanoyl-CoA + Acetyl-CoA <=> CoA + 3-Oxooctanoyl-CoA (R04747, EC 2.3.1.16). Catalysed by acetyl-CoA acyltransferase: P795_15750.
(21) Hexanoyl-CoA <=> trans-Hex-2-enoyl-CoA. Hexanoyl-CoA + FAD <=> trans-Hex-2-enoyl-CoA + FADH2 (R04751, EC 1.3.8.1, 1.3.8.7, 1.3.8.8, 1.3.99.-). Catalysed by butyryl-CoA dehydrogenase: P795_16625; acyl-CoA dehydrogenase: P795_11785, P795_2345, P795_7570, P795_9075; long-chain-acyl-CoA dehydrogenase: P795_2155, P795_5520; acyl-CoA dehydrogenase: P795_5240.
(22) trans-Hex-2-enoyl-CoA <=> (S)-Hydroxyhexanoyl-CoA. (S)-Hydroxyhexanoyl-CoA <=> trans-Hex-2-enoyl-CoA + H2O (R04749, EC 4.2.1.17). Catalysed by enoyl-CoA hydratase: P795_10430, P795_10680, P795_16620; 3-hydroxyacyl-CoA dehydrogenase / enoyl-CoA hydratase / 3-hydroxybutyryl-CoA epimerase: P795_2885; 3-hydroxyacyl-CoA dehydrogenase / enoyl-CoA hydratase / 3-hydroxybutyryl-CoA epimerase / enoyl-CoA isomerase: P795_15745.
(23) (S)-Hydroxyhexanoyl-CoA <=> 3-Oxohexanoyl-CoA. (S)-Hydroxyhexanoyl-CoA + NAD+ <=> 3-Oxohexanoyl-CoA + NADH + H+ (R04748, EC 1.1.1.35). Catalysed by 3-hydroxyacyl-CoA dehydrogenase / enoyl-CoA hydratase / 3-hydroxybutyryl-CoA epimerase: P795_2885; 3-hydroxyacyl-CoA dehydrogenase / enoyl-CoA hydratase / 3-hydroxybutyryl-CoA epimerase / enoyl-CoA isomerase: P795_15745.
(24) 3-Oxohexanoyl-CoA <=> Butanoyl-CoA + Acetyl-CoA. Acetyl-CoA + Butanoyl-CoA <=> CoA + 3-Oxohexanoyl-CoA (R01177, EC 2.3.1.16, 2.3.1.9). Catalysed by acetyl-CoA C-acetyltransferase: P795_2890, P795_2935, P795_6685, P795_8570; acetyl-CoA acyltransferase: P795_15750.
(25) Butanoyl-CoA <=> Crotonoyl-CoA. Butanoyl-CoA + FAD <=> FADH2 + Crotonoyl-CoA (R01175, EC 1.3.8.1, 1.3.8.7, 1.3.99.-). Catalysed by butyryl-CoA dehydrogenase: P795_16625; acyl-CoA dehydrogenase: P795_11785, P795_2345, P795_7570, P795_9075; acyl-CoA dehydrogenase: P795_5240.
(26) Crotonoyl-CoA <=> (S)-3-Hydroxybutanoyl-CoA. (S)-3-Hydroxybutanoyl-CoA <=> Crotonoyl-CoA + H2O (R03026, EC 4.2.1.17). Catalysed by enoyl-CoA hydratase: P795_10430, P795_10680, P795_16620; 3-hydroxyacyl-CoA dehydrogenase / enoyl-CoA hydratase / 3-hydroxybutyryl-CoA epimerase: P795_2885; 3-hydroxyacyl-CoA dehydrogenase / enoyl-CoA hydratase / 3-hydroxybutyryl-CoA epimerase / enoyl-CoA isomerase: P795_15745.
(27) (S)-3-Hydroxybutanoyl-CoA <=> Acetoacetyl-CoA. (S)-3-Hydroxybutanoyl-CoA + NAD+ <=> Acetoacetyl-CoA + NADH + H+ (R01975, EC 1.1.1.35). Catalysed by 3-hydroxyacyl-CoA dehydrogenase / enoyl-CoA hydratase / 3-hydroxybutyryl-CoA epimerase: P795_2885; 3-hydroxyacyl-CoA dehydrogenase / enoyl-CoA hydratase / 3-hydroxybutyryl-CoA epimerase / enoyl-CoA isomerase: P795_15745.
(28) Acetoacetyl-CoA <=> Acetyl-CoA. 2 Acetyl-CoA <=> CoA + Acetoacetyl-CoA (R00238, EC 2.3.1.16, 2.3.1.9). Catalysed by acetyl-CoA C-acetyltransferase: P795_2890, P795_2935, P795_6685, P795_8570; acetyl-CoA acyltransferase: P795_15750.

## Reaction sequence 3
(1) Acetyl-CoA + Oxaloacetate <=> Citrate. Citrate + CoA <=> Acetyl-CoA + H2O + Oxaloacetate (R00351, EC 2.3.3.1, 2.3.3.5). Catalysed by citrate synthase: P795_3585; 2-methylcitrate synthase: P795_16835.
(2) Citrate <=> Isocitrate. Citrate <=> cis-Aconitate + H2O (R01325, EC 4.2.1.3). Catalysed by aconitate hydratase 2 / 2-methylisocitrate dehydratase: P795_6310; aconitate hydratase A / 2-methylisocitrate dehydratase: P795_14625. Then: Isocitrate <=> cis-Aconitate + H2O (R01900, EC 4.2.1.3). Catalysed by aconitate hydratase 2 / 2-methylisocitrate dehydratase: P795_6310; aconitate hydratase A / 2-methylisocitrate dehydratase: P795_14625. Alternatively: Citrate <=> Isocitrate (R01324, EC 4.2.1.3). Catalysed by aconitate hydratase 2 / 2-methylisocitrate dehydratase: P795_6310; aconitate hydratase A / 2-methylisocitrate dehydratase: P795_14625.
(3) Isocitrate <=> 2-Oxoglutarate. Isocitrate + NADP+ <=> Oxalosuccinate + NADPH + H+ (R01899, EC 1.1.1.42). Catalysed by isocitrate dehydrogenase: P795_4550, P795_4560. Then: Oxalosuccinate <=> 2-Oxoglutarate + CO2 (R00268, EC 1.1.1.42). Catalysed by isocitrate dehydrogenase: P795_4550, P795_4560. Alternatively: Isocitrate + NADP+ <=> 2-Oxoglutarate + CO2 + NADPH + H+ (R00267, EC 1.1.1.42). Catalysed by isocitrate dehydrogenase: P795_4550, P795_4560.
(4) 2-Oxoglutarate + Enzyme N6-(lipoyl)lysine => [Dihydrolipoyllysine-residue succinyltransferase] S-succinyldihydrolipoyllysine. 2-Oxoglutarate + Thiamin diphosphate <=> 3-Carboxy-1-hydroxypropyl-ThPP + CO2 (R00621, EC 1.2.4.2). Catalysed by 2-oxoglutarate dehydrogenase E1 component: P795_3610. Then: 3-Carboxy-1-hydroxypropyl-ThPP + Enzyme N6-(lipoyl)lysine <=> [Dihydrolipoyllysine-residue succinyltransferase] S-succinyldihydrolipoyllysine + Thiamin diphosphate (R03316, EC 1.2.4.2). Catalysed by 2-oxoglutarate dehydrogenase E1 component: P795_3610. Alternatively: 2-Oxoglutarate + Enzyme N6-(lipoyl)lysine <=> [Dihydrolipoyllysine-residue succinyltransferase] S-succinyldihydrolipoyllysine + CO2 (R01700, EC 1.2.4.2). Catalysed by 2-oxoglutarate dehydrogenase E1 component: P795_3610.
(5) [Dihydrolipoyllysine-residue succinyltransferase] S-succinyldihydrolipoyllysine => Succinyl-CoA + Enzyme N6-(dihydrolipoyl)lysine. Succinyl-CoA + Enzyme N6-(dihydrolipoyl)lysine <=> CoA + [Dihydrolipoyllysine-residue succinyltransferase] S-succinyldihydrolipoyllysine (R02570, EC 2.3.1.61). Catalysed by 2-oxoglutarate dehydrogenase E2 component (dihydrolipoamide succinyltransferase): P795_3615.
(6) Enzyme N6-(dihydrolipoyl)lysine <=> Enzyme N6-(lipoyl)lysine. Enzyme N6-(dihydrolipoyl)lysine + NAD+ <=> Enzyme N6-(lipoyl)lysine + NADH + H+ (R07618, EC 1.8.1.4). Catalysed by dihydrolipoyl dehydrogenase: P795_2475, P795_3620, P795_8715.
(7) Succinyl-CoA <=> Succinate. ATP + Succinate + CoA <=> ADP + Orthophosphate + Succinyl-CoA (R00405, EC 6.2.1.5). Catalysed by succinyl-CoA synthetase alpha subunit: P795_3630; succinyl-CoA synthetase beta subunit: P795_3625. Alternatively: Succinyl-CoA + Acetate <=> Acetyl-CoA + Succinate (R10343, EC 2.8.3.18). Catalysed by succinyl-CoA:acetate CoA-transferase: P795_1265.
(8) Succinate <=> Fumarate. Quinone + Succinate <=> Hydroquinone + Fumarate (R02164, EC 1.3.5.1). Catalysed by succinate dehydrogenase flavoprotein subunit: P795_3600; succinate dehydrogenase iron-sulfur subunit: P795_3605; succinate dehydrogenase cytochrome b subunit: P795_3590; succinate dehydrogenase membrane anchor subunit: P795_3595.
(9) Fumarate <=> (S)-Malate. (S)-Malate <=> Fumarate + H2O (R01082, EC 4.2.1.2). Catalysed by fumarate hydratase, class I: P795_14885; fumarate hydratase, class II: P795_6920.
(10) (S)-Malate <=> Oxaloacetate. (S)-Malate + NAD+ <=> Oxaloacetate + NADH + H+ (R00342, EC 1.1.1.37). Catalysed by malate dehydrogenase: P795_2300. Alternatively: (S)-Malate + Quinone <=> Oxaloacetate + Hydroquinone (R00361, EC 1.1.5.4). Catalysed by malate dehydrogenase (quinone): P795_13080.

## Reaction sequence 4 (genes listed for only part of it)
(1) GTP <=> Formamidopyrimidine nucleoside triphosphate. GTP + H2O <=> Formamidopyrimidine nucleoside triphosphate (R00428, EC 3.5.4.16). Catalysed by GTP cyclohydrolase IA: P795_5095.
(2) Formamidopyrimidine nucleoside triphosphate <=> 2,5-Diaminopyrimidine nucleoside triphosphate. Formamidopyrimidine nucleoside triphosphate + H2O <=> 2,5-Diaminopyrimidine nucleoside triphosphate + Formate (R05046, EC 3.5.4.16). Catalysed by GTP cyclohydrolase IA: P795_5095.
(3) 2,5-Diaminopyrimidine nucleoside triphosphate <=> 2,5-Diamino-6-(5'-triphosphoryl-3',4'-trihydroxy-2'-oxopentyl)-amino-4-oxopyrimidine (R05048, EC 3.5.4.16). Catalysed by GTP cyclohydrolase IA: P795_5095.
(4) 2,5-Diamino-6-(5'-triphosphoryl-3',4'-trihydroxy-2'-oxopentyl)-amino-4-oxopyrimidine <=> 7,8-Dihydroneopterin 3'-triphosphate. 7,8-Dihydroneopterin 3'-triphosphate + H2O <=> 2,5-Diamino-6-(5'-triphosphoryl-3',4'-trihydroxy-2'-oxopentyl)-amino-4-oxopyrimidine (R04639, EC 3.5.4.16). Catalysed by GTP cyclohydrolase IA: P795_5095.
(5) 7,8-Dihydroneopterin 3'-triphosphate <=> Dihydroneopterin phosphate. Reaction R04638. No gene is listed for this step.
(6) Dihydroneopterin phosphate <=> 7,8-Dihydroneopterin. Reaction R04621. No gene is listed for this step.
* Alternative to steps 5-6: 7,8-Dihydroneopterin 3'-triphosphate <=> 7,8-Dihydroneopterin. 7,8-Dihydroneopterin 3'-triphosphate + 3 H2O <=> 7,8-Dihydroneopterin + 3 Orthophosphate (R04620, EC 3.1.3.1). Catalysed by alkaline phosphatase D: P795_3750.
(7) 7,8-Dihydroneopterin <=> 6-(Hydroxymethyl)-7,8-dihydropterin. 7,8-Dihydroneopterin <=> Glycolaldehyde + 6-(Hydroxymethyl)-7,8-dihydropterin (R03504, EC 4.1.2.25). Catalysed by 7,8-dihydroneopterin aldolase/epimerase/oxygenase: P795_6240.
(8) 6-(Hydroxymethyl)-7,8-dihydropterin <=> 6-Hydroxymethyl-7,8-dihydropterin diphosphate. ATP + 6-(Hydroxymethyl)-7,8-dihydropterin <=> AMP + 6-Hydroxymethyl-7,8-dihydropterin diphosphate (R03503, EC 2.7.6.3). Catalysed by 2-amino-4-hydroxy-6-hydroxymethyldihydropteridine diphosphokinase: P795_14500, P795_6245.
(9) From the product of step 7: 6-(Hydroxymethyl)-7,8-dihydropterin <=> Dihydropteroate. 6-(Hydroxymethyl)-7,8-dihydropterin + 4-Aminobenzoate <=> Dihydropteroate + H2O (R03066, EC 2.5.1.15). Catalysed by dihydropteroate synthase: P795_3735; dihydropteroate synthase type 2: P795_18065.
(10) From the product of step 8: 6-Hydroxymethyl-7,8-dihydropterin diphosphate <=> Dihydropteroate. 6-Hydroxymethyl-7,8-dihydropterin diphosphate + 4-Aminobenzoate <=> Diphosphate + Dihydropteroate (R03067, EC 2.5.1.15). Catalysed by dihydropteroate synthase: P795_3735; dihydropteroate synthase type 2: P795_18065.
(11) Dihydropteroate <=> Dihydrofolate. ATP + Dihydropteroate + L-Glutamate <=> ADP + Orthophosphate + Dihydrofolate (R02237, EC 6.3.2.12, 6.3.2.17). Catalysed by dihydrofolate synthase / folylpolyglutamate synthase: P795_2820.
(12) Dihydrofolate <=> Tetrahydrofolate. Tetrahydrofolate + NAD+ <=> Dihydrofolate + NADH + H+ (R00936, EC 1.5.1.3). Catalysed by dihydrofolate reductase: P795_15005. Alternatively: Tetrahydrofolate + NADP+ <=> Dihydrofolate + NADPH + H+ (R00939, EC 1.5.1.3). Catalysed by dihydrofolate reductase: P795_15005.

## Reaction sequence 5
(1) 5-Phospho-alpha-D-ribose 1-diphosphate + L-Glutamine <=> 5-Phosphoribosylamine. 5-Phosphoribosylamine + Diphosphate + L-Glutamate <=> L-Glutamine + 5-Phospho-alpha-D-ribose 1-diphosphate + H2O (R01072, EC 2.4.2.14). Catalysed by amidophosphoribosyltransferase: P795_5670.
(2) 5-Phosphoribosylamine <=> 5'-Phosphoribosylglycinamide. ATP + 5-Phosphoribosylamine + Glycine <=> ADP + Orthophosphate + 5'-Phosphoribosylglycinamide (R04144, EC 6.3.4.13). Catalysed by phosphoribosylamine---glycine ligase: P795_6015.
(3) 5'-Phosphoribosylglycinamide <=> 5'-Phosphoribosyl-N-formylglycinamide. 10-Formyltetrahydrofolate + 5'-Phosphoribosylglycinamide <=> Tetrahydrofolate + 5'-Phosphoribosyl-N-formylglycinamide (R04325, EC 2.1.2.2). Catalysed by phosphoribosylglycinamide formyltransferase 1: P795_4100. Alternatively: Formate + ATP + 5'-Phosphoribosylglycinamide <=> ADP + Orthophosphate + 5'-Phosphoribosyl-N-formylglycinamide (R06974, EC 6.3.1.21). Catalysed by phosphoribosylglycinamide formyltransferase 2: P795_9845.
(4) 5'-Phosphoribosyl-N-formylglycinamide <=> 2-(Formamido)-N1-(5'-phosphoribosyl)acetamidine. ATP + 5'-Phosphoribosyl-N-formylglycinamide + L-Glutamine + H2O <=> ADP + Orthophosphate + 2-(Formamido)-N1-(5'-phosphoribosyl)acetamidine + L-Glutamate (R04463, EC 6.3.5.3). Catalysed by phosphoribosylformylglycinamidine synthase: P795_4210.
(5) 2-(Formamido)-N1-(5'-phosphoribosyl)acetamidine <=> Aminoimidazole ribotide. ATP + 2-(Formamido)-N1-(5'-phosphoribosyl)acetamidine <=> ADP + Orthophosphate + Aminoimidazole ribotide (R04208, EC 6.3.3.1). Catalysed by phosphoribosylformylglycinamidine cyclo-ligase: P795_4105.
(6) Aminoimidazole ribotide <=> 5-Carboxyamino-1-(5-phospho-D-ribosyl)imidazole. ATP + Aminoimidazole ribotide + HCO3- <=> ADP + Orthophosphate + 5-Carboxyamino-1-(5-phospho-D-ribosyl)imidazole (R07404, EC 6.3.4.18). Catalysed by 5-(carboxyamino)imidazole ribonucleotide synthase: P795_17220.
(7) 5-Carboxyamino-1-(5-phospho-D-ribosyl)imidazole <=> 1-(5-Phospho-D-ribosyl)-5-amino-4-imidazolecarboxylate (R07405, EC 5.4.99.18). Catalysed by 5-(carboxyamino)imidazole ribonucleotide mutase: P795_17225.
(8) 1-(5-Phospho-D-ribosyl)-5-amino-4-imidazolecarboxylate <=> 1-(5'-Phosphoribosyl)-5-amino-4-(N-succinocarboxamide)-imidazole. ATP + 1-(5-Phospho-D-ribosyl)-5-amino-4-imidazolecarboxylate + L-Aspartate <=> ADP + Orthophosphate + 1-(5'-Phosphoribosyl)-5-amino-4-(N-succinocarboxamide)-imidazole (R04591, EC 6.3.2.6). Catalysed by phosphoribosylaminoimidazole-succinocarboxamide synthase: P795_0275.
(9) 1-(5'-Phosphoribosyl)-5-amino-4-(N-succinocarboxamide)-imidazole <=> 1-(5'-Phosphoribosyl)-5-amino-4-imidazolecarboxamide. 1-(5'-Phosphoribosyl)-5-amino-4-(N-succinocarboxamide)-imidazole <=> Fumarate + 1-(5'-Phosphoribosyl)-5-amino-4-imidazolecarboxamide (R04559, EC 4.3.2.2). Catalysed by adenylosuccinate lyase: P795_4750.

Name of this pathway: Metabolic pathways - Acinetobacter baumannii ZW85-1
KEGG pathway abaz01100
Class: Pathway map
